LiL1_transposed_filled_constrained (YahyaFarooqi/AntiGEM): Glycine and Serine Metabolism
Organism: Bacillus subtilis subsp. subtilis str. 168
6 reactions and 6 genes.
The model file names no subsystems; reactions are grouped by the subsystem or pathway that their identifiers have in BiGG, VMH, KEGG or MetaCyc, so a group may be only a fragment of its pathway.

1. L-threonine dehydrogenase, EC 1.1.1.103
   NAD+ + L-Threonine -> L-2-Amino-3-oxobutanoate + H+ + NADH  (cytosol)
   Genes: tdh [BSU16990]

2. Glycine C-acetyltransferase, EC 2.3.1.29, 2.3.1.37
   L-2-Amino-3-oxobutanoate + CoA -> Acetyl-CoA + Glycine  (cytosol)
   Genes: kbl [BSU17000]

3. Phosphoglycerate dehydrogenase, EC 1.1.1.95
   3-Phospho-D-glycerate + NAD+ -> 3-Phosphohydroxypyruvate + H+ + NADH  (cytosol)
   Genes: serA [BSU23070]

4. Phosphoserine transaminase, EC 2.6.1.52
   3-Phosphohydroxypyruvate + L-Glutamate -> 2-Oxoglutarate + O-Phospho-L-serine  (cytosol)
   Genes: serC [BSU10020]

5. Phosphoserine phosphatase (L-serine), EC 3.1.3.3
   H2O + O-Phospho-L-serine -> Phosphate + L-Serine  (cytosol)
   Genes: rsbX [BSU04740]

6. Glycine hydroxymethyltransferase, reversible, EC 2.1.2.1
   L-Serine + 5,6,7,8-Tetrahydrofolate -> Glycine + H2O + 5,10-Methylenetetrahydrofolate  (cytosol)
   Genes: glyA [BSU36900]